AGORA2 Aeromonas veronii AMC34: Beta-alanine metabolism
Organism: Aeromonas veronii AMC34
9 reactions and 21 genes.

1. beta-Alanyl-CoA cmmonia-lyase (BACOAAL)
   beta-Alanyl-CoA <-> H+ + Ammonium + acryloyl-CoA(4-)  (cytosol)
   Genes: WP_005341613.1 or HMPREF1168_RS02015

2. beta-Alanyl-N(pai)-methyl-L-histidine hydrolase (BAMHH)
   Anserine + H2O <-> 3-Methylhistidine + beta-alanine  (cytosol)
   Genes: WP_005342460.1

3. B-alanine-pyruvate aminotransferase (APATr), EC 2.6.1.18
   beta-alanine + Pyruvate <-> L-alanine + 3-oxopropanoate  (cytosol)
   Genes: HMPREF1168_RS05130 or HMPREF1168_RS03210

4. N-(D-1-carboxyethyl)-beta-alanine:NAD+ oxidoreductase(beta-alanine-forming) (CEBALAOR)
   beta-Alanopine + H2O + NAD+ <-> beta-alanine + H+ + NADH + Pyruvate  (cytosol)
   Genes: HMPREF1168_RS20060

5. N-Acetyl-beta-alanine amidohydrolase (NABALAAH)
   H2O + N-Acetyl-beta-alanine <-> Acetate + beta-alanine  (cytosol)
   Genes: WP_005344419.1 or HMPREF1168_RS11180 or WP_005340911.1

6. Beta-Aminopropion Aldehyde:NAD+ Oxidoreductase (BAMPPALDOX)
   beta-Aminopropion aldehyde + H2O + NAD+ -> beta-alanine + 2 H+ + NADH  (cytosol)
   Genes: HMPREF1168_RS17905 or HMPREF1168_RS18770 or HMPREF1168_RS09580 or WP_005347561.1 or WP_005343899.1 or HMPREF1168_RS03220

7. Spermidine: (Acceptor) Oxidoreductase (SPMDOX)
   H2O + O2 + Spermidine -> trimethylenediaminium + 4-Aminobutanal + Hydrogen peroxide  (cytosol)
   Genes: WP_005347212.1

8. Aminobutyraldehyde Dehydrogenase (ABUTD), EC 1.2.1.-, 1.2.1.19, 1.2.1.3
   4-Aminobutanal + H2O + NAD+ -> 4-Aminobutanoate + 2 H+ + NADH  (cytosol)
   Genes: (HMPREF1168_RS03220 or WP_005343899.1 or WP_005347561.1 or HMPREF1168_RS09580 or HMPREF1168_RS18770 or HMPREF1168_RS17905) or HMPREF1168_RS15685 or (HMPREF1168_RS13585 or WP_005345266.1 or HMPREF1168_RS12715 or WP_005344937.1)

9. 4-Aminobutyraldehyde:nad[c]+ oxidoreductase (ABUTR), EC 1.2.1.3
   4-Aminobutanal + H2O + NADP+ <-> 4-Aminobutanoate + 2 H+ + NADPH  (cytosol)
   Genes: HMPREF1168_RS03220 or WP_005347561.1 or HMPREF1168_RS09580 or WP_005343899.1 or HMPREF1168_RS18770 or HMPREF1168_RS17905

Genes: HMPREF1168_RS03220, WP_005343899.1, WP_005347561.1, HMPREF1168_RS09580, HMPREF1168_RS18770, HMPREF1168_RS17905, HMPREF1168_RS15685, HMPREF1168_RS13585, WP_005345266.1, HMPREF1168_RS12715, WP_005344937.1, HMPREF1168_RS05130, HMPREF1168_RS03210, WP_005341613.1, HMPREF1168_RS02015, WP_005342460.1, HMPREF1168_RS20060, WP_005344419.1, HMPREF1168_RS11180, WP_005340911.1, WP_005347212.1